A KEGG organism pathway
Organism: Thauera sp. JM12B12 (Prokaryotes > Bacteria > Betaproteobacteria > Thauera)
Genes are placed on KEGG's reference pathway by orthology. The organism may not use every step.
Only part of this genome's gene assignments is listed here.

Reaction sequence 1:
1. Nitrate => Nitrite. Nitrite + Acceptor + H2O <=> Nitrate + Reduced acceptor (R00798, EC 1.7.99.-). Catalysed by nitrate reductase (cytochrome): napA (AAG895_18570).
2. Nitrite => Ammonia. Ammonia + 3 NAD+ + 2 H2O <=> Nitrite + 3 NADH + 3 H+ (R00787, EC 1.7.1.4). Catalysed by nitrite reductase [NAD(P)H] large subunit: nirB (AAG895_15165). Alternatively: Ammonia + 3 NADP+ + 2 H2O <=> Nitrite + 3 NADPH + 3 H+ (R00789, EC 1.7.1.4). Catalysed by nitrite reductase [NAD(P)H] large subunit: nirB.

Further reactions:
- Nitrate => Nitrite. 2 Ferrocytochrome + Nitrate <=> 2 Ferricytochrome + Nitrite + H2O (R03071, EC 1.9.6.1). Catalysed by nitrate reductase (cytochrome): napA.

Name of this pathway: Nitrogen cycle - Thauera sp. JM12B12
KEGG pathway thaj01310
Class: Pathway map

Modules complete in this genome:
- Assimilatory nitrate reduction, nitrate => ammonia (M00531)
